# Cardiolipin Biosynthesis CL(18:4(6Z,9Z,12Z,15Z)/14:0/22:6(4Z,7Z,10Z,13Z,16Z,19Z)/20:2(11Z,14Z)) (SMP0659573)

Organism: Rattus norvegicus
Category: Metabolite Pathway / Metabolic

## Description
Cardiolipin (CL) is an important component of the inner mitochondrial membrane where it constitutes about 20% of the total lipid composition. It is essential for the optimal function of numerous enzymes that are involved in mitochondrial energy metabolism (Wikipedia). Cardiolipin biosynthesis occurs mainly in the mitochondria, but there also exists an alternative synthesis route for CDP-diacylglycerol that takes place in the endoplasmic reticulum. This second route may supplement this pathway. All membrane-localized enzymes are coloured dark green in the image. First, dihydroxyacetone phosphate (or glycerone phosphate) from glycolysis is used by the cytosolic enzyme glycerol-3-phosphate dehydrogenase [NAD(+)] to synthesize sn-glycerol 3-phosphate. Second, the mitochondrial outer membrane enzyme glycerol-3-phosphate acyltransferase esterifies an acyl-group to the sn-1 position of sn-glycerol 3-phosphate to form 1-acyl-sn-glycerol 3-phosphate (lysophosphatidic acid or LPA). Third, the enzyme 1-acyl-sn-glycerol-3-phosphate acyltransferase converts LPA into phosphatidic acid (PA or 1,2-diacyl-sn-glycerol 3-phosphate) by esterifying an acyl-group to the sn-2 position of the glycerol backbone. PA is then transferred to the inner mitochondrial membrane to continue cardiolipin synthesis. Fourth, magnesium-dependent phosphatidate cytidylyltransferase catalyzes the conversion of PA into CDP-diacylglycerol. Fifth, CDP-diacylglycerol--glycerol-3-phosphate 3-phosphatidyltransferase synthesizes phosphatidylglycerophosphate (PGP). Sixth, phosphatidylglycerophosphatase and protein-tyrosine phosphatase dephosphorylates PGP to form phosphatidylglycerol (PG). Last, cardiolipin synthase catalyzes the synthesis of cardiolipin by transferring a phosphatidyl group from a second CDP-diacylglycerol to PG. It requires a divalent metal cation cofactor.

## References
PMID 15057822, PMID 22673903, PMID 15489334, PMID 15632090